output_orthofinder_from_ec042 (PaulineGHG/aucomana): adenine and adenosine salvage III
Organism: an organism or community that the file does not name
4 reactions and 4 genes.

reaction | equation | compartment | EC | gene rule | PMID
adenosine deaminase | adenosine + H+ + H2O → inosine + ammonium | cytosol | - | ECIAI1_1674 | -
purine nucleoside phosphorylase | inosine + phosphate ⇌ hypoxanthine + α-D-ribose-1-phosphate | cytosol | - | ECIAI1_4607 | -
xanthine phosphoribosyltransferase | hypoxanthine + 5-phospho-α-D-ribose 1-diphosphate → IMP + diphosphate | cytosol | - | (ECIAI1_0277) or (ECIAI1_0123) | -
purine nucleoside phosphorylase | adenosine + phosphate ⇌ adenine + α-D-ribose-1-phosphate | cytosol | - | ECIAI1_4607 | -

Genes: ECIAI1_1674, ECIAI1_4607, ECIAI1_0277, ECIAI1_0123